One subsystem of acAMD-5_SEED_model (celawson87/reverseEcology), a genome-scale metabolic model of an organism or community that the file does not name: 7 reactions and 6 genes.
The model file names no subsystems; reactions are grouped by the subsystem or pathway that their identifiers have in BiGG, VMH, KEGG or MetaCyc, so a group may be only a fragment of its pathway.

reaction | equation | compartment | EC | gene rule | PMID
LL-2,6-Diaminoheptanedioate 2-epimerase | LL-2,6-Diaminopimelate ⇌ meso-2,6-Diaminopimelate | cytosol_0 | 5.1.1.7 | kb|g.261693.CDS.973 | -
UDP-N-acetylmuramoyl-L-alanyl-D-glutamate:meso-2,6- | ATP + UDP-N-acetylmuramoyl-L-alanyl-D-glutamate + meso-2,6-Diaminopimelate → H+ + Phosphate + UDP-N-acetylmuramoyl-L-alanyl-D-gamma-glutamyl-meso-2-6-diaminopimelate + ADP | cytosol_0 | 6.3.2.13 | kb|g.261693.CDS.222 | -
UDP-N-acetylmuramoyl-L-alanyl-D-glutamyl-meso-2,6- | ATP + UDP-N-acetylmuramoyl-L-alanyl-D-gamma-glutamyl-meso-2-6-diaminopimelate + Ala-Ala → H+ + Phosphate + ADP + UDP-N-acetylmuramoyl-L-alanyl-D-glutamyl-6-carboxy-L-lysyl-D-alanyl- D-alanine | cytosol_0 | 6.3.2.10 | kb|g.261693.CDS.223 | -
meso-2,6-Diaminoheptanedioate carboxy-lyase | H+ + meso-2,6-Diaminopimelate → CO2 + L-Lysine | cytosol_0 | 4.1.1.20 | kb|g.261693.CDS.1209 | -
N-Succinyl-L-2,6-diaminoheptanedioate:2-ocoglytarate | N-Succinyl-L-2,6-diaminopimelate + 2-Oxoglutarate ⇌ L-Glutamate + N-Succinyl-L-2-amino-6-oxopimelate | cytosol_0 | 2.6.1.17 | kb|g.261693.CDS.645 | -
Succinyl-CoA:2,3,4,5-tetrahydropyridine-2,6-dicarboxylate | CoA + N-Succinyl-L-2-amino-6-oxopimelate → Succinyl-CoA + H2O + tetrahydrodipicolinate | cytosol_0 | 2.3.1.117 | kb|g.261693.CDS.646 | -
rxn03012 | L-2-Amino-6-oxopimelate → H+ + H2O + tetrahydrodipicolinate | cytosol_0 | 3.5.99.- | unknown gene | -

Genes: kb|g.261693.CDS.223, kb|g.261693.CDS.973, kb|g.261693.CDS.222, kb|g.261693.CDS.1209, kb|g.261693.CDS.646, kb|g.261693.CDS.645

Subsystem: Lysine biosynthesis